Pathway: Monobactam biosynthesis - Sinorhizobium meliloti RMO17
KEGG pathway smer00261
Organism: Sinorhizobium meliloti RMO17 (Prokaryotes > Bacteria > Alphaproteobacteria > Sinorhizobium)
Derived from the reference map by orthology, which does not show that the pathway is active here.
Class: Metabolism > Biosynthesis of other secondary metabolites

## Reactions
- L-Aspartate => 4-Phospho-L-aspartate. ATP + L-Aspartate <=> ADP + 4-Phospho-L-aspartate (R00480, EC 2.7.2.4). Catalysed by aspartate kinase: DU99_14515.
- Sulfate => Adenylyl sulfate. ATP + Sulfate <=> Diphosphate + Adenylyl sulfate (R00529, EC 2.7.7.4). Catalysed by bifunctional enzyme CysN/CysC: DU99_23325, DU99_29735; sulfate adenylyltransferase subunit 1: DU99_04870; sulfate adenylyltransferase subunit 2: DU99_04875, DU99_23330, DU99_29740.
- Pyruvate + L-Aspartate 4-semialdehyde => (2S,4S)-4-Hydroxy-2,3,4,5-tetrahydrodipicolinate. L-Aspartate 4-semialdehyde + Pyruvate <=> (2S,4S)-4-Hydroxy-2,3,4,5-tetrahydrodipicolinate + H2O (R10147, EC 4.3.3.7). Catalysed by 4-hydroxy-tetrahydrodipicolinate synthase: DU99_05490, DU99_19975, DU99_26855, DU99_32580.
- (2S,4S)-4-Hydroxy-2,3,4,5-tetrahydrodipicolinate => 2,3,4,5-Tetrahydrodipicolinate. 2,3,4,5-Tetrahydrodipicolinate + NAD+ + H2O <=> (2S,4S)-4-Hydroxy-2,3,4,5-tetrahydrodipicolinate + NADH + H+ (R04198, EC 1.17.1.8). Catalysed by 4-hydroxy-tetrahydrodipicolinate reductase: DU99_00840.
- (2S,4S)-4-Hydroxy-2,3,4,5-tetrahydrodipicolinate => 2,3,4,5-Tetrahydrodipicolinate. 2,3,4,5-Tetrahydrodipicolinate + NADP+ + H2O <=> (2S,4S)-4-Hydroxy-2,3,4,5-tetrahydrodipicolinate + NADPH + H+ (R04199, EC 1.17.1.8). Catalysed by 4-hydroxy-tetrahydrodipicolinate reductase: DU99_00840.

## Other genes on the map
- DU99_17855: aspartate-semialdehyde dehydrogenase [K00133; EC 1.2.1.11]
